A KEGG organism pathway
Organism: Escherichia coli O18:K1:H7 UTI89 (UPEC) (Prokaryotes > Bacteria > Enterobacteria > Escherichia)
Derived from the reference map by orthology, which does not show that the pathway is active here.

[Interactions and regulation (reference wiring, genes placed by orthology)]
Orthophosphate is linked to phoR (relation type not given).
phoR activates phoB by phosphorylation.
phoB induces expression of phoA.
Magnesium cation is linked to phoQ (relation type not given).
phoQ activates phoP by phosphorylation.
Polymyxin B is linked to phoQ (relation type not given).
Potassium cation is linked to envZ (relation type not given).
envZ activates ompR by phosphorylation.
ompR induces expression of ompC and ompF/UTI89_C2165 [ompF].
rstB activates rstA by phosphorylation.
cpxA activates cpxR by phosphorylation.
cpxR induces expression of degP and yqjB.
yqjB activates envZ.
creC activates creB by phosphorylation.
Fe3+ is linked to basS (relation type not given).
basS activates basR by phosphorylation.
basR induces expression of yfbE.
Copper is linked to cusS (relation type not given).
cusS activates ylcA by phosphorylation.
ylcA induces expression of cusC, ylcC, UTI89_C0574 [cusB] and cusA.
baeS activates baeR by phosphorylation.
baeR induces expression of yegB and acrD.
baeR represses expression of yegM, yegN and yegO.
L-Noradrenaline/L-Adrenaline activates qseC.
qseC activates ygiX by phosphorylation.
ygiX induces expression of fliC, fliA, motA, flhD and flhC.
Potassium cation activates kdpD.
kdpD activates kdpE by phosphorylation.
kdpE induces expression of kdpA, kdpB and kdpC.
L-Noradrenaline/L-Adrenaline is linked to qseC (relation type not given).

[Genes]
phoR (UTI89_C0421): phosphate regulon sensor protein PhoR [K07636; EC 2.7.13.3]
phoB (UTI89_C0420): positive response regulator for pho regulon [K07657]
phoA (UTI89_C0402): alkaline phosphatase precursor [K01077; EC 3.1.3.1]
pstS (UTI89_C4280): phosphate-binding periplasmic protein precursor [K02040]
phoQ (UTI89_C1258): sensor protein PhoQ [K07637; EC 2.7.13.3]
phoP (UTI89_C1259): transcriptional regulatory protein [K07660]
envZ (UTI89_C3904): osmolarity sensor protein EnvZ [K07638; EC 2.7.13.3]
ompR (UTI89_C3905): transcriptional regulatory protein OmpR [K07659]
ompC (UTI89_C2497): outer membrane protein 1b (Ib;c) [K09475]
ompF (UTI89_C1001): outer membrane protein F precursor [K09476]
UTI89_C2165: outer membrane protein N precursor [K09476]
cpxA (UTI89_C4495): sensor kinase-phosphotransferase CpxA [K07640; EC 2.7.13.3]
cpxR (UTI89_C4496): transcriptional regulatory protein CpxR [K07662]
yqjB (UTI89_C3534): hypothetical protein YqjB [K25864]
rstB (UTI89_C1797): sensor protein RstB [K07639; EC 2.7.13.3]
rstA (UTI89_C1796): transcriptional regulatory protein RstA [K07661]
degP (UTI89_C0177): periplasmic serine protease DegP [K04771; EC 3.4.21.107]
creC (UTI89_C5172): sensor protein CreC [K07641; EC 2.7.13.3]
creB (UTI89_C5171): transcriptional regulatory protein CreB [K07663]
baeS (UTI89_C2353): sensor protein BaeS [K07642; EC 2.7.13.3]
baeR (UTI89_C2354): transcriptional response regulatory protein BaeR [K07664]
yegM (UTI89_C2349): hypothetical protein YegM precursor [K07799]
yegN (UTI89_C2350): hypothetical protein YegN [K07788]
yegO (UTI89_C2351): hypothetical protein YegO [K07789]
yegB (UTI89_C2352): putative transport protein [K18326]
acrD (UTI89_C2796): probable aminoglycoside efflux pump [K18324]
basS (UTI89_C4706): sensor kinase-phosphotransferase basS/PmrB [K07643; EC 2.7.13.3]
basR (UTI89_C4707): transcriptional regulatory protein basR/PmrA [K07771]
yfbE (UTI89_C2535): putative glutamine-scyllo-inositol transaminase [K07806; EC 2.6.1.87]
cusS (UTI89_C0570): sensor kinase CusS [K07644; EC 2.7.13.3]
ylcA (UTI89_C0571): putative 2-component transcriptional regulator [K07665]
cusC (UTI89_C0572): probable outer membrane lipoprotein CusC precursor [K07796]
ylcC (UTI89_C0573): conserved hypothetical protein [K07810]
UTI89_C0574: putative resistance protein [K07798]
cusA (UTI89_C0575): putative cation efflux system protein CusA [K07787]
qseC (UTI89_C3451): sensor protein QseC [K07645; EC 2.7.13.3]
ygiX (UTI89_C3450): transcriptional Regulatory protein QseB [K07666]
flhD (UTI89_C2095): flagellar transcriptional activator FlhD [K02403]
flhC (UTI89_C2094): FlhC transcriptional regulator [K02402]
fliC (UTI89_C2124): flagellin [K02406]
fliA (UTI89_C2123): flagellar biosynthesis; alternative sigma factor 28; regulation of flagellar operons [K02405]
motA (UTI89_C2093): chemotaxis MotA protein [K02556]
kdpD (UTI89_C0699): sensor protein KdpD [K07646; EC 2.7.13.3]
kdpE (UTI89_C0698): transcriptional regulatory protein KdpE [K07667]
kdpA (UTI89_C0702): potassium-transporting ATPase [K01546]
kdpB (UTI89_C0701): potassium-transporting ATPase [K01547; EC 7.2.2.6]
kdpC (UTI89_C0700): potassium-transporting ATPase [K01548]

The pathway described above: Two-component system - Escherichia coli O18:K1:H7 UTI89 (UPEC)
KEGG pathway eci02020
Class: Environmental Information Processing > Signal transduction
